Alanine, aspartate and glutamate metabolism in Akkermansia muciniphila
Subsystem of 239935.2189 (emmamglass/ProbioticsAndWomensHealth), a genome-scale metabolic model of Akkermansia muciniphila. It holds 14 reactions and 18 genes.
The model file names no subsystems; reactions are grouped by the subsystem or pathway that their identifiers have in BiGG, VMH, KEGG or MetaCyc, so a group may be only a fragment of its pathway.
Gene identifiers with a prefix, such as hgn:E6W36_08880, appear to be sequence matches in KEGG and can belong to other species.

1. 2-Oxosuccinamate amidohydrolase (rxn24177_c), EC 3.5.1.-, 3.5.1.3
   2-Oxosuccinamate + H2O <=> NH3 + Oxaloacetate  (cytosol)
   Genes: hgn:E6W36_08880

2. 2-oxoglutarate-glutamate aminotransferase (rxn30355_c), EC 2.6.1.1
   2-Oxoglutarate + L-Aspartate <=> L-Glutamate + Oxaloacetate  (cytosol)
   Genes: amu:Amuc_1589

3. Glutamate Dehydrogenase 2 (rxn27887_c), EC 1.4.1.3, 1.4.1.4
   H2O + NADP + L-Glutamate <=> NADPH + NH3 + 2-Oxoglutarate + H+  (cytosol)
   Genes: mbj:KQ51_01037 or amu:Amuc_2051 or amu:Amuc_1253

4. 2-Oxoglutaramate amidohydrolase (rxn31885_c), EC 3.5.1.-, 3.5.1.111, 3.5.1.3
   2-Oxoglutaramate + H2O <=> NH3 + 2-Oxoglutarate  (cytosol)
   Genes: hgn:E6W36_08880

5. GOGAT (rxn27889_c), EC 1.4.1.13
   NADP + 2 L-Glutamate <=> NADPH + 2-Oxoglutarate + L-Glutamine + H+  (cytosol)
   Genes: amu:Amuc_1253

6. GLUN (rxn30680_c), EC 3.5.1.2, 3.5.1.38, 6.3.5.4
   H2O + L-Glutamine => NH3 + L-Glutamate  (cytosol)
   Genes: amu:Amuc_1251 or amu:Amuc_1250 or amu:Amuc_0615 or amu:Amuc_0038

7. Glutamate-Ammonia Ligase (rxn19836_c), EC 6.3.1.2
   ATP + NH3 + L-Glutamate => ADP + Phosphate + L-Glutamine + H+  (cytosol)
   Genes: amu:Amuc_1252 or amu:Amuc_1258

8. GLUDC (rxn34786_c), EC 4.1.1.15
   L-Glutamate + H+ => GABA + CO2  (cytosol)
   Genes: amu:Amuc_0372

9. (S)-1-Pyrroline-5-Carboxylate:Nadp+ Oxidoreductase (rxn33563_c), EC 1.5.1.12
   2 H2O + NADP + 1-Pyrroline-5-carboxylate <=> NADPH + L-Glutamate + H+  (cytosol)
   Genes: amu:Amuc_2066

10. 1-Pyrroline-5-Carboxylate Dehydrogenase (rxn32901_c), EC 1.5.1.12
   2 H2O + NAD + 1-Pyrroline-5-carboxylate <=> NADH + L-Glutamate + H+  (cytosol)
   Genes: amu:Amuc_2066

11. ARGSS (rxn27717_c), EC 6.3.4.5
   Citrulline + ATP + L-Aspartate => PPi + AMP + 2 H+ + L-Argininosuccinate  (cytosol)
   Genes: amu:Amuc_0559

12. 2-(Nomega-L-arginino)succinate arginine-lyase (fumarate-forming) (rxn27716_c), EC 4.3.2.1
   L-Argininosuccinate <=> L-Arginine + Fumarate  (cytosol)
   Genes: amu:Amuc_0841 or cbol:CGC65_22565

13. L-ASPARTATE-OXIDASE-RXN (rxn32053_c), EC 1.4.3.16, 1.4.3.2
   H2O + O2 + L-Aspartate => NH3 + H2O2 + Oxaloacetate  (cytosol)
   Genes: amu:Amuc_1079

14. Alanine--Glyoxylate Aminotransferase (rxn32557_c), EC 2.6.1.44
   L-Alanine + Glyoxalate <=> Pyruvate + Glycine  (cytosol)
   Genes: bon:A361_17515

Genes: mbj:KQ51_01037, amu:Amuc_2051, amu:Amuc_1253, hgn:E6W36_08880, amu:Amuc_1251, amu:Amuc_1250, amu:Amuc_0615, amu:Amuc_0038, amu:Amuc_1252, amu:Amuc_1258, amu:Amuc_0841, cbol:CGC65_22565, amu:Amuc_0559, amu:Amuc_1589, amu:Amuc_0372, amu:Amuc_1079, bon:A361_17515, amu:Amuc_2066